AGORA2 Escherichia coli Envira 8 11, a genome-scale metabolic model of Escherichia coli Envira 8 11: subsystems with one or two reactions

1. (3S)-3-Hydroxyacyl-CoA:NAD+ oxidoreductase
   (Hydroxymethylphenyl)succinyl-CoA + NAD+ <=> Benzoylsuccinyl-CoA + H+ + NADH  (cytosol)
   Genes: ECENVIRA811_RS15830 or ECENVIRA811_RS24855
2. 4-Carboxymethyl-4-methylbut-2-en-1,4-olide methylmutase
   4-Methylmuconolactone <=> 3-Methylmuconolactone  (cytosol)
   Genes: WP_001295318.1
Subsystem: Toluene degradation

1. 3-Hydroxypropionyl-CoA hydro-lyase
   3-hydroxypropanoyl-CoA(4-) <=> H2O + acryloyl-CoA(4-)  (cytosol)
   Genes: (ECENVIRA811_RS15830 or ECENVIRA811_RS24855) or (WP_001069467.1 or ECENVIRA811_RS13085)
Subsystem: Carbon fixation pathways in prokaryotes

1. 2-Aminobut-2-enoate aminohydrolase (spontaneous)
   2-Aminobut-2-enoate + H2O <=> 2-Oxobutanoate + Ammonium  (cytosol)
   Genes: ECENVIRA811_RS13435
Subsystem: Glycine, serine and threonine metabolism

1. biuret amidohydrolase
   Biuret + H2O <=> Allophanate + Ammonium  (cytosol)
   Genes: WP_000114984.1 or WP_000115001.1 or ECENVIRA811_RS11270 or ECENVIRA811_RS21790
2. Biuret amidohydrolase
   Biuret + H2O + H+ <=> CO2 + Ammonium + Urea  (cytosol)
   Genes: WP_000114984.1 or WP_000115001.1 or ECENVIRA811_RS11270 or ECENVIRA811_RS21790
Subsystem: Atrazine degradation

1. Benzamide diffusion extracellular to periplasm
   Benzamide [extracellular space] <=> Benzamide [periplasm]
Subsystem: Transport, extracellular

1. (3S)-citryl-CoA oxaloacetate-lyase (acetyl-CoA-forming)
   (3S)-Citryl-CoA <=> Acetyl-CoA + H+ + Oxaloacetate  (cytosol)
   Genes: ECENVIRA811_RS08420 or WP_000478706.1
Subsystem: C5-branched dibasic acid metabolism

1. Cytochrome c peroxidase, EC 1.11.1.5
   2 Ferrocytochrome C + Hydrogen peroxide + 2 H+ => 2 Ferricytochrome c + 2 H2O  (cytosol)
   Genes: WP_000784821.1
2. Inorganic Diphosphatase, EC 3.6.1.1
   H2O + Diphosphate => H+ + 2 phosphate  (cytosol)
   Genes: ECENVIRA811_RS26940 or WP_000055075.1
Subsystem: Oxidative phosphorylation

1. 3alpha,7alpha,24-trihydroxy-5beta-cholestanoyl-CoA oxidoreductase (NAD)
   25(S)-trihydroxycoprostanoyl-CoA + NAD+ <=> 3a,7a-Dihydroxy-5b-24-oxocholestanoyl-CoA + H+ + NADH  (cytosol)
   Genes: ECENVIRA811_RS15830 or ECENVIRA811_RS24855
2. 11-Deoxycorticosterone ketol-isomerase
   11-deoxycorticosterone <=> 20-Hydroxy-3-oxopregn-4-en-21-al  (cytosol)
   Genes: WP_000700891.1 or ECENVIRA811_RS18495
Subsystem: Steroid metabolism

1. isochorismatase, EC 3.3.2.1
   H2O + Isochorismate => 2,3-Dihydro-2,3-dihydroxybenzoate + Pyruvate  (cytosol)
   Genes: ECENVIRA811_RS05400 or (WP_001351729.1 or WP_001007142.1)
2. 2,3-dihydro-2,3-dihydroxybenzoate dehydrogenase, EC 1.3.1.28
   2,3-Dihydro-2,3-dihydroxybenzoate + NAD+ <=> 2,3-Dihydroxybenzoate + H+ + NADH  (cytosol)
   Genes: ECENVIRA811_RS05405
Subsystem: Biosynthesis of siderophore group nonribosomal peptides

1. CDP-4-dehydro-3,6-dideoxy-D-glucose:NAD+ 3-oxydoreductase
   CDP-4-dehydro-3-6-dideoxy-D-glucose + H2O + NAD+ <=> CDP-4-dehydro-6-deoxy-D-glucose + H+ + NADH  (cytosol)
   Genes: WP_000667065.1
2. CDP-4-dehydro-3,6-dideoxy-D-glucose:NADP+ 3-oxydoreductase
   CDP-4-dehydro-3-6-dideoxy-D-glucose + H2O + NADP+ <=> CDP-4-dehydro-6-deoxy-D-glucose + H+ + NADPH  (cytosol)
   Genes: WP_000667065.1
Subsystem: Polyketide sugar unit biosynthesis

1. 2,3-Dimethylmalate pyruvate-lyase
   2,3-Dimethylmalate <=> Propionate + Pyruvate  (cytosol)
   Genes: WP_000639996.1
Subsystem: Nicotine degradation

1. NADH:trimethylamine-N-oxide oxidoreductase, irreversible
   FAD + H2O + trimethylamine => FADH2 + H+ + Trimethylamine N-oxide  (cytosol)
   Genes: ECENVIRA811_RS13200 or ECENVIRA811_RS07900
2. NADH:trimethylamine-N-oxide oxidorductase, irreversible
   2 H+ + NADH + Trimethylamine N-oxide => H2O + NAD+ + trimethylamine  (cytosol)
   Genes: ECENVIRA811_RS13200 or ECENVIRA811_RS07900
Subsystem: Primary amine metabolism

1. (Gibberellin-9),2-oxoglutarate:oxygen oxidoreductase (3beta-hydroxylating)
   2-Oxoglutarate + Gibberellin A9 + O2 <=> CO2 + Gibberellin A4 + Succinate  (cytosol)
   Genes: WP_000004050.1
2. (Gibberellin-20),2-oxoglutarate:oxygen oxidoreductase (3beta-hydroxylating)
   2-Oxoglutarate + Gibberellin 20 + O2 => CO2 + Gibberellin 1 + Succinate  (cytosol)
   Genes: WP_000004050.1
Subsystem: Diterpenoid biosynthesis

1. B-galactosidase (Lactulose)
   H2O + Lactulose => D-Fructose + D-Galactose  (cytosol)
   Genes: 1115997.3.876_12.peg
Subsystem: Heparan sulfate degradation

1. glutamyl-tRNA reductase, EC 1.2.1.70
   L-Glutamyl-tRNA(Glu) + H+ + NADPH => L-Glutamate 1-semialdehyde + NADP+ + tRNA (Glu)  (cytosol)
   Genes: WP_000173200.1 or ECENVIRA811_RS09460
2. Glutamyl-tRNA synthetase, EC 6.1.1.17
   ATP + L-glutamate + tRNA (Glu) => AMP + L-Glutamyl-tRNA(Glu) + Diphosphate  (cytosol)
   Genes: ECENVIRA811_RS16090
Subsystem: tRNA Charging

1. Beta-Galactosidase, EC 3.2.1.23
   gibberellin A1(1-) + H2O => GA2 + D-Galactose  (cytosol)
   Genes: ECENVIRA811_RS04245
Subsystem: Glycosphingolipid metabolism

1. Glutathione Peroxidase, EC 1.11.1.9
   5(S)-HPETE(1-) + 2 Reduced glutathione => 5(S)-HETE + Oxidized glutathione + H2O  (cytosol)
   Genes: WP_001154187.1 or ECENVIRA811_RS12320
Subsystem: Arachidonic acid metabolism

1. [Protein]-L-serine epimerase
   Protein serine <=> [Protein]-D-serine  (cytosol)
   Genes: WP_071607509.1 or ECENVIRA811_RS25555
2. ATP:protein-L-histidine N(pi)-phosphotransferase
   ATP + Protein histidine => ADP + H+ + Protein N-pros-phosphohistidine  (cytosol)
   Genes: ECENVIRA811_RS20925 or ECENVIRA811_RS15380 or WP_000095707.1
Subsystem: Histone phosphorylation

1. cis-2-Methyl-5-isopropylhexa-2,5-dienal dehydrogenase
   cis-2-Methyl-5-isopropylhexa-2,5-dienal + H2O + NAD+ <=> cis-2-Methyl-5-isopropylhexa-2,5-dienoic acid + 2 H+ + NADH  (cytosol)
   Genes: WP_000799956.1 or ECENVIRA811_RS22480 or WP_001289162.1
2. trans-2-Methyl-5-isopropylhexa-2,5-dienal dehydrogenase
   H2O + NAD+ + trans-2-Methyl-5-isopropylhexa-2,5-dienal <=> 2 H+ + NADH + trans-2-Methyl-5-isopropylhexa-2,5-dienoic acid  (cytosol)
   Genes: WP_000799956.1 or ECENVIRA811_RS22480 or WP_001289162.1
Subsystem: Limonene and pinene degradation

1. Spore photoproduct lyase (EC 4.1.99.-)
   2-Methylnaphthalene + Fumarate => Naphthyl-2-methyl-succinic acid  (cytosol)
   Genes: WP_001076997.1
2. Acetyl-CoA:acetoacetyl-CoA transferase, alpha subunit (EC 2.8.3.8), EC 2.8.3.-
   Naphthyl-2-methyl-succinic acid + Succinyl-CoA <=> Naphthyl-2-methyl-succinyl-CoA + Succinate  (cytosol)
   Genes: ECENVIRA811_RS12230 and ECENVIRA811_RS12230
Subsystem: Naphthalene degradation

1. Ornithine racemase
   Ornithine <=> D-ornithinium(1+)  (cytosol)
   Genes: ECENVIRA811_RS24855 or ECENVIRA811_RS15830
Subsystem: D-Arginine and D-ornithine metabolism

1. (Z)-phenylacetaldehyde-oxime hydro-lyase
   (Z)-Phenylacetaldehyde oxime <=> Benzyl cyanide + H2O  (cytosol)
   Genes: ECENVIRA811_RS26035 or ECENVIRA811_RS09355 or WP_000197837.1
Subsystem: Cyanoamino acid metabolism

1. (R)-Pantetheine Amidohydrolase, EC 3.5.1.92
   H2O + pantetheine => cysteaminium + (R)-Pantothenate  (cytosol)
   Genes: ECENVIRA811_RS12500 or WP_000368501.1
2. ATP:Pantothenate 4-Phosphotransferase, EC 2.7.1.33
   N-[(R)-pantothenoyl]-L-cysteinate + ATP <=> N-((R)-4-Phosphopantothenoyl)-L-cysteine + ADP + H+  (cytosol)
   Genes: ECENVIRA811_RS25595
Subsystem: CoA catabolism

1. RE1944, EC 2.3.1.65
   ATP + Lipoate <=> lipoyl-AMP(1-) + Diphosphate  (cytosol)
   Genes: ECENVIRA811_RS02170 or ECENVIRA811_RS02175
Subsystem: Lipoate metabolism

1. Sedoheptulose 1,7-bisphosphate 1-phosphohydrolase
   H2O + Sedoheptulose 1,7-bisphosphate => phosphate + Sedoheptulose 7-phosphate  (cytosol)
   Genes: ECENVIRA811_RS14045
Subsystem: Carbon fixation in photosynthetic organisms

1. S-Adenosyl-L-methionine:unsaturated-phospholipid methyltransferase
   S-Adenosyl-L-methionine + Phospholipid olefinic fatty acid <=> S-Adenosyl-L-homocysteine + H+ + Phospholipid methylene fatty acid  (cytosol)
   Genes: ECENVIRA811_RS24800
Subsystem: Isoquinoline alkaloid biosynthesis

1. Se-Adenosylselenohomocysteine Hydrolase, EC 3.3.1.1
   H2O + Se-Adenosylselenohomocysteine => Adenosine + Selenohomocysteine  (cytosol)
   Genes: WP_001007142.1 or WP_001351729.1
2. Selenophosphate Synthase, EC 2.7.9.3
   ATP + H2O + Selenide => AMP + phosphate + Selenophosphate  (cytosol)
   Genes: ECENVIRA811_RS12600 or (WP_000371934.1 or WP_001315663.1)
Subsystem: Selenoamino acid metabolism

1. Alcohol Dehydrogenase Bile Acid Biosynthesis
   NAD+ + 5beta-cholestane-3alpha,7alpha,26-triol <=> H+ + NADH + 3alpha,7alpha-dihydroxy-5beta-cholestan-26-al  (cytosol)
   Genes: ECENVIRA811_RS10795 or ECENVIRA811_RS23325 or WP_001355796.1 or ECENVIRA811_RS04160 or ECENVIRA811_RS09610 or ECENVIRA811_RS27125 or WP_000737335.1
Subsystem: Bile acid synthesis